Peptidoglycan biosynthesis in an organism or community that the file does not name
Subsystem of Ruminococcus_2 (cgj-tang/MAMBO_MCMC_run), a genome-scale metabolic model of an organism or community that the file does not name. It holds 6 reactions and 5 genes.
The model file names no subsystems; reactions are grouped by the subsystem or pathway that their identifiers have in BiGG, VMH, KEGG or MetaCyc, so a group may be only a fragment of its pathway.

1. Undecaprenyl-diphosphate phosphohydrolase, EC 3.6.1.27
   H2O + Bactoprenyl diphosphate => Phosphate + H+ + Undecaprenylphosphate  (cytosol_0)
   Genes: kb|g.508.peg.1731

2. UDPMurAc(oyl-L-Ala-D-gamma-Glu-L-Lys-D-Ala-D-Ala):undecaprenyl-, EC 2.7.8.13
   Undecaprenylphosphate + UDP-N-acetylmuramoyl-L-alanyl-D-glutamyl-6-carboxy-L-lysyl-D-alanyl- D-alanine <=> UMP + Undecaprenyl-diphospho-N-acetylmuramoyl-L-alanyl-D-glutamyl-meso-2-6-diaminopimeloyl-D-alanyl-D-alanine  (cytosol_0)
   Genes: (kb|g.508.peg.269) or (kb|g.508.peg.3074)

3. UDPMurAc(oyl-L-Ala-D-gamma-Glu-L-Lys-D-Ala-D-Ala):undecaprenyl-, EC 2.7.8.13
   Undecaprenylphosphate + UDPMurAc(oyl-L-Ala-D-gamma-Glu-L-Lys-D-Ala-D-Ala) <=> UMP + MurAc(oyl-L-Ala-D-gamma-Glu-L-Lys-D-Ala-D-Ala)-diphospho- undecaprenol  (cytosol_0)
   Genes: (kb|g.508.peg.269) or (kb|g.508.peg.3074)

4. UDP-N-acetylglucosamine-N-acetylmuramyl-(pentapeptide)pyrophosphoryl-undecaprenol N-acetylglucosamine transferase, EC 2.4.1.227
   UDP-N-acetylglucosamine + MurAc(oyl-L-Ala-D-gamma-Glu-L-Lys-D-Ala-D-Ala)-diphospho- undecaprenol <=> UDP + Undecaprenyl-diphospho-N-acetylmuramoyl-(N-acetylglucosamine)-L-alanyl-gamma-D-glutamyl-L-lysyl-D-alanyl-D-alanine  (cytosol_0)
   Genes: kb|g.508.peg.3374

5. Undecaprenyl-diphospho-N-acetylmuramoyl-(N-acetylglucosamine)-, EC 6.3.5.-
   ATP + NH3 + Undecaprenyl-diphospho-N-acetylmuramoyl-(N-acetylglucosamine)-L-alanyl-gamma-D-glutamyl-L-lysyl-D-alanyl-D-alanine => ADP + Phosphate + H+ + Undecaprenyl-diphospho-N-acetylmuramoyl-(N-acetylglucosamine)-L-alanyl-D-isoglutaminyl-L-lysyl-D-alanyl-D-alanine  (cytosol_0)
   Genes: kb|g.508.peg.1203

6. UDP-N-acetylglucosamine-N-acetylmuramyl-(pentapeptide)pyrophosphoryl-undecaprenol N-acetylglucosamine transferase, EC 2.4.1.227
   UDP-N-acetylglucosamine + Undecaprenyl-diphospho-N-acetylmuramoyl-L-alanyl-D-glutamyl-meso-2-6-diaminopimeloyl-D-alanyl-D-alanine <=> UDP + Undecaprenyl-diphospho-N-acetylmuramoyl--N-acetylglucosamine-L-ala-D-glu-meso-2-6-diaminopimeloyl-D-ala-D-ala  (cytosol_0)
   Genes: kb|g.508.peg.3374